Pentose and glucuronate interconversions in Alteromonas macleodii (strain Balearic Sea AD45)
Subsystem of Path2Models BMID000000142323, a genome-scale metabolic model of Alteromonas macleodii (strain Balearic Sea AD45). It holds 10 reactions and 9 genes.
The model assigns no subsystems; reactions are grouped by the KEGG pathway of their KEGG reaction, so a group may be only a fragment of its pathway. Arrows are two-way because the pipeline did not curate directions.

1. D-Ribulose-5-phosphate 3-epimerase (MNXR4653_i), EC 5.1.3.1
   D-xylulose 5-phosphate(2-) <-> D-ribulose 5-phosphate(2-)  (intracellular)
   Genes: AMBAS45_01925

2. UTP:alpha-D-glucose-1-phosphate uridylyltransferase (MNXR37123_i), EC 2.7.7.9
   H(+) + diphosphate(3-) + UDP-D-glucose(2-) <-> H(+) + UTP (3-) + alpha-D-glucose 1-phosphate(2-)  (intracellular)
   Genes: AMBAS45_04610

3. D-glucuronate aldose-ketose-isomerase (MNXR2849_i), EC 5.3.1.12
   D-glucopyranuronate <-> D-fructuronate  (intracellular)
   Genes: AMBAS45_11920

4. D-Mannonate:NAD+ 5-oxidoreductase (MNXR3421_i), EC 1.1.1.57
   H(+) + NADH(2-) + D-fructuronate <-> D-mannonate + NAD(+)  (intracellular)
   Genes: AMBAS45_11925

5. UDP-glucose:NAD+ 6-oxidoreductase (MNXR24865_i), EC 1.1.1.22
   H2O + UDP-D-glucose(2-) + 2 NAD(+) <-> 3 H(+) + 2 NADH(2-) + UDP-alpha-D-glucuronate(3-)  (intracellular)
   Genes: AMBAS45_17060

6. 2-Dehydro-3-deoxy-D-gluconate:NAD+ 5-oxidoreductase (MNXR6834_i), EC 1.1.1.125, 1.1.1.127
   H(+) + NADH(2-) + 3-deoxy-D-glycero-hexo-2,5-diulosonate <-> 2-dehydro-3-deoxy-D-gluconate + NAD(+)  (intracellular)
   Genes: AMBAS45_11885

7. D-altronate hydro-lyase (2-dehydro-3-deoxy-D-gluconate-forming) (MNXR686_i), EC 4.2.1.7
   H2O + 2-dehydro-3-deoxy-D-gluconate <-> D-altronate  (intracellular)
   Genes: AMBAS45_11915

8. D-Galacturonate aldose-ketose-isomerase (MNXR55612_i), EC 5.3.1.12
   D-Tagaturonate <-> alpha-D-galacturonate  (intracellular)
   Genes: AMBAS45_11920

9. Pectin pectylhydrolase (MNXR35715_i), EC 3.1.1.11
   H2O + a pectin <-> methanol + Pectate  (intracellular)
   Genes: AMBAS45_11960

10. 5-Dehydro-4-deoxy-D-glucuronate ketol-isomerase (MNXR6566_i), EC 5.3.1.17
   5-dehydro-4-deoxy-D-glucuronate <-> 3-deoxy-D-glycero-hexo-2,5-diulosonate  (intracellular)
   Genes: AMBAS45_11890

Genes: AMBAS45_01925, AMBAS45_04610, AMBAS45_17060, AMBAS45_11920, AMBAS45_11925, AMBAS45_11915, AMBAS45_11960, AMBAS45_11890, AMBAS45_11885